One subsystem of Lactobacillus helveticus MTCC 5463 (Tjmoutinho/Lactobacillus), a genome-scale metabolic model of Lactobacillus helveticus MTCC 5463: 3 reactions and 3 genes.
The model file names no subsystems; reactions are grouped by the subsystem or pathway that their identifiers have in BiGG, VMH, KEGG or MetaCyc, so a group may be only a fragment of its pathway.

1. glutamate racemase, EC 5.1.1.3
   L-Glutamate <-> D-Glutamate  (cytosol)
   Genes: 947827_._8_._peg_._2133 or 947827_._8_._peg_._171

2. UDP-N-acetylmuramoyl-L-alanine:D-glutamate ligase(ADP-forming), EC 6.3.2.9
   ATP + D-Glutamate + UDP-N-acetylmuramoyl-L-alanine -> ADP + Phosphate + H+ + UDP-N-acetylmuramoyl-L-alanyl-D-glutamate  (cytosol)
   Genes: 947827_._8_._peg_._110

3. UDP-N-acetylmuramate:L-alanine ligase (ADP-forming), EC 6.3.2.8
   ATP + L-Alanine + UDP-MurNAc -> ADP + Phosphate + H+ + UDP-N-acetylmuramoyl-L-alanine  (cytosol)

Genes: 947827_._8_._peg_._110, 947827_._8_._peg_._2133, 947827_._8_._peg_._171

Subsystem: D-Glutamine and D-glutamate metabolism